Cardiolipin Biosynthesis CL(8:0/16:0/i-19:0/i-22:0) (SMP0234595)

Organism: Homo sapiens
Category: Metabolite Pathway / Metabolic

Reactions among these elements
1. Dihydroxyacetone phosphate + NADH => Glycerol 3-phosphate + NAD; enzyme: Glycerol-3-phosphate dehydrogenase [NAD(+)], cytoplasmic (GPD1)
2. Octanoyl-CoA + Glycerol 3-phosphate => Coenzyme A + LysoPA(8:0/0:0); enzyme: Glycerol-3-phosphate acyltransferase (GPAM)

Proteins
Glycerol-3-phosphate dehydrogenase [NAD(+)], cytoplasmic (GPD1, P21695); 1-Acyl-sn-glycerol-3-phosphate acyltransferase epsilon (AGPAT5, Q9NUQ2); Phosphatidate cytidylyltransferase 2 (CDS2, O95674); CDP-diacylglycerol--glycerol-3-phosphate 3-phosphatidyltransferase, mitochondrial (PGS1, Q32NB8); Phosphatidylglycerophosphatase and protein-tyrosine phosphatase 1 (PTPMT1, Q8WUK0); Cardiolipin synthase (CRLS1, Q9UJA2); Glycerol-3-phosphate acyltransferase

Genes in the diagram
GPAM

Metabolites
CDP-DG(i-19:0/i-22:0); Coenzyme A; Cytidine monophosphate; Cytidine triphosphate; Dihydroxyacetone phosphate; Glycerol 3-phosphate; Hydrogen Ion; LysoPA(8:0/0:0); NAD; NADH; Octanoyl-CoA; PA(8:0/16:0); PG(16:0/16:0); Phosphate; Pyrophosphate; Water

Description
Cardiolipin (CL) is an important component of the inner mitochondrial membrane where it constitutes about 20% of the total lipid composition. It is essential for the optimal function of numerous enzymes that are involved in mitochondrial energy metabolism (Wikipedia). Cardiolipin biosynthesis occurs mainly in the mitochondria, but there also exists an alternative synthesis route for CDP-diacylglycerol that takes place in the endoplasmic reticulum. This second route may supplement this pathway. All membrane-localized enzymes are coloured dark green in the image. First, dihydroxyacetone phosphate (or glycerone phosphate) from glycolysis is used by the cytosolic enzyme glycerol-3-phosphate dehydrogenase [NAD(+)] to synthesize sn-glycerol 3-phosphate. Second, the mitochondrial outer membrane enzyme glycerol-3-phosphate acyltransferase esterifies an acyl-group to the sn-1 position of sn-glycerol 3-phosphate to form 1-acyl-sn-glycerol 3-phosphate (lysophosphatidic acid or LPA). Third, the enzyme 1-acyl-sn-glycerol-3-phosphate acyltransferase converts LPA into phosphatidic acid (PA or 1,2-diacyl-sn-glycerol 3-phosphate) by esterifying an acyl-group to the sn-2 position of the glycerol backbone. PA is then transferred to the inner mitochondrial membrane to continue cardiolipin synthesis. Fourth, magnesium-dependent phosphatidate cytidylyltransferase catalyzes the conversion of PA into CDP-diacylglycerol. Fifth, CDP-diacylglycerol--glycerol-3-phosphate 3-phosphatidyltransferase synthesizes phosphatidylglycerophosphate (PGP). Sixth, phosphatidylglycerophosphatase and protein-tyrosine phosphatase dephosphorylates PGP to form phosphatidylglycerol (PG). Last, cardiolipin synthase catalyzes the synthesis of cardiolipin by transferring a phosphatidyl group from a second CDP-diacylglycerol to PG. It requires a divalent metal cation cofactor.

References
PMID 16678169, PMID 21173190, PMID 22409430, PMID 18238778, PMID 24549054, PMID 7772607, PMID 14702039, PMID 17974005